Path2Models BMID000000142697: Fatty acid elongation
Organism: Xanthomonas oryzae pv. oryzicola BLS256
20 reactions and 8 genes.
The model assigns no subsystems; reactions are grouped by the KEGG pathway of their KEGG reaction, so a group may be only a fragment of its pathway. Arrows are two-way because the pipeline did not curate directions.

reaction | equation | compartment | EC | gene rule | PMID
butanoyl-CoA:acetyl-CoA C-butanoyltransferase | CoA + 3-oxohexanoyl-CoA <-> acetyl-CoA(4-) + butanoyl-CoA | intracellular | 2.3.1.155, 2.3.1.16, 2.3.1.9 | XOC_0306 or XOC_3155 | -
(S)-hydroxyhexanoyl-CoA:NAD+ oxidoreductase | H(+) + NADH(2-) + 3-oxohexanoyl-CoA <-> (S)-3-hydroxyhexanoyl-CoA + NAD(+) | intracellular | 1.1.1.211, 1.1.1.35 | XOC_2424 or XOC_3189 | -
(S)-Hydroxyhexanoyl-CoA hydro-lyase | H2O + trans-hex-2-enoyl-CoA <-> (S)-3-hydroxyhexanoyl-CoA | intracellular | 4.2.1.-, 4.2.1.17, 4.2.1.74 | XOC_3189 | -
(S)-hydroxyoctanoyl-CoA:NAD+ oxidoreductase | H(+) + NADH(2-) + 3-oxooctanoyl-CoA <-> (S)-3-hydroxyoctanoyl-CoA + NAD(+) | intracellular | 1.1.1.211, 1.1.1.35 | XOC_2424 or XOC_3189 | -
(S)-Hydroxyoctanoyl-CoA hydro-lyase | H2O + trans-oct-2-enoyl-CoA <-> (S)-3-hydroxyoctanoyl-CoA | intracellular | 4.2.1.17, 4.2.1.74 | XOC_3189 | -
(S)-hydroxydecanoyl-CoA:NAD+ oxidoreductase | H(+) + NADH(2-) + 3-oxodecanoyl-CoA <-> (S)-3-hydroxydecanoyl-CoA + NAD(+) | intracellular | 1.1.1.211, 1.1.1.35 | XOC_2424 or XOC_3189 | -
(S)-Hydroxydecanoyl-CoA hydro-lyase | H2O + trans-dec-2-enoyl-CoA <-> (S)-3-hydroxydecanoyl-CoA | intracellular | 4.2.1.17, 4.2.1.74 | XOC_3189 | -
(S)-3-hydroxydodecanoyl-CoA:NAD+ oxidoreductase | H(+) + NADH(2-) + 3-oxolauroyl-CoA <-> (S)-3-hydroxylauroyl-CoA + NAD(+) | intracellular | 1.1.1.211, 1.1.1.35 | XOC_2424 or XOC_3189 | -
(S)-3-Hydroxydodecanoyl-CoA hydro-lyase | H2O + trans-dodec-2-enoyl-CoA(4-) <-> (S)-3-hydroxylauroyl-CoA | intracellular | 4.2.1.17, 4.2.1.74 | XOC_3189 | -
(S)-3-Hydroxytetradecanoyl-CoA:NAD+ oxidoreductase | H(+) + NADH(2-) + 3-oxotetradecanoyl-CoA <-> (S)-3-hydroxytetradecanoyl-CoA + NAD(+) | intracellular | 1.1.1.211, 1.1.1.35 | XOC_2424 or XOC_3189 | -
(S)-3-Hydroxytetradecanoyl-CoA hydro-lyase | H2O + trans-tetradec-2-enoyl-CoA <-> (S)-3-hydroxytetradecanoyl-CoA | intracellular | 4.2.1.17, 4.2.1.74 | XOC_3189 | -
(S)-3-Hydroxyhexadecanoyl-CoA:NAD+ oxidoreductase | H(+) + NADH(2-) + 3-oxopalmitoyl-CoA(4-) <-> NAD(+) + (S)-3-hydroxypalmitoyl-CoA | intracellular | 1.1.1.211, 1.1.1.35 | XOC_2424 or XOC_3189 | -
(S)-3-Hydroxyhexadecanoyl-CoA hydro-lyase | H2O + (E)-hexadec-2-enoyl-CoA <-> (S)-3-hydroxypalmitoyl-CoA | intracellular | 4.2.1.17, 4.2.1.74 | XOC_3189 | -
hexadecanoyl-CoA:NADP+ trans-2-oxidoreductase | H(+) + (E)-hexadec-2-enoyl-CoA + NADPH <-> NADP(+) + palmitoyl-CoA | intracellular | 1.3.1.38, 1.3.1.8 | XOC_3235 | -
trans-Tetradec-2-enoyl-CoA reductase | H(+) + NADPH + trans-tetradec-2-enoyl-CoA <-> myristoyl-CoA(4-) + NADP(+) | intracellular | 1.3.1.38, 1.3.1.8 | XOC_3235 | -
trans-Dodec-2-enoyl-CoA reductase | H(+) + NADPH + trans-dodec-2-enoyl-CoA(4-) <-> lauroyl-CoA(4-) + NADP(+) | intracellular | 1.3.1.38, 1.3.1.8 | XOC_3235 | -
trans-Dec-2-enoyl-CoA reductase | H(+) + trans-dec-2-enoyl-CoA + NADPH <-> decanoyl-CoA + NADP(+) | intracellular | 1.3.1.38, 1.3.1.8 | XOC_3235 | -
trans-Oct-2-enoyl-CoA reductase | H(+) + NADPH + trans-oct-2-enoyl-CoA <-> octanoyl-CoA(4-) + NADP(+) | intracellular | 1.3.1.38, 1.3.1.8 | XOC_3235 | -
trans-Hex-2-enoyl-CoA reductase | H(+) + NADPH + trans-hex-2-enoyl-CoA <-> NADP(+) + hexanoyl-CoA | intracellular | 1.3.1.38, 1.3.1.8 | XOC_3235 | -
Palmitoyl-CoA hydrolase | H2O + palmitoyl-CoA <-> H(+) + palmitate + CoA | intracellular | 3.1.2.2, 3.1.2.22 | XOC_3473 or XOC_0900 or XOC_2267 | -